1694.0 (lanl/friendlyNets): ubiquinol-8 biosynthesis (eukaryotic)
Organism: Bifidobacterium pseudolongum
3 reactions.
The model file names no subsystems; reactions are grouped by the subsystem or pathway that their identifiers have in BiGG, VMH, KEGG or MetaCyc, so a group may be only a fragment of its pathway.

1. RXN-9277, EC 1.14.13.-
   NADPH + O2 + H+ + 3-Octaprenyl-4-hydroxybenzoate => 3,4-dihydroxy-5-all-trans-octaprenylbenzoate + H2O + NADP  (cytosol)

2. 3-octaprenyl-4,5-dihydroxybenzoate methyltransferase, EC 2.1.1.114
   S-Adenosyl-L-methionine + 3,4-dihydroxy-5-all-trans-octaprenylbenzoate => S-Adenosyl-homocysteine + H+ + 3-(3,7,11,15,19,23-octamethyltetracosa-2,6,10,14,18,22-hexaenyl) -4-hydroxy-5-methoxy-benzoic acid  (cytosol)

3. RXN-9283, EC 4.1.1.-
   3-(3,7,11,15,19,23-octamethyltetracosa-2,6,10,14,18,22-hexaenyl) -4-hydroxy-5-methoxy-benzoic acid + H+ => CO2 + 2-Octaprenyl-6-methoxyphenol  (cytosol)